A KEGG organism pathway
Organism: Psychrobacter sp. P2G3 (Prokaryotes > Bacteria > other Gammaproteobacteria > Psychrobacter)
Projected from a reference pathway through KEGG orthologs, so not all of it need apply to this organism.

Reaction sequence 1
1) Acetyl-CoA + Oxaloacetate <=> Citrate. Citrate + CoA <=> Acetyl-CoA + H2O + Oxaloacetate (R00351, EC 2.3.3.1, 2.3.3.5). Catalysed by citrate synthase: gltA (AK823_00590); 2-methylcitrate synthase: AK823_07210.
2) Citrate <=> cis-Aconitate. Citrate <=> cis-Aconitate + H2O (R01325, EC 4.2.1.3). Catalysed by aconitate hydratase 2 / 2-methylisocitrate dehydratase: AK823_09330; aconitate hydratase A / 2-methylisocitrate dehydratase: acnA (AK823_13045).
3) cis-Aconitate <=> Isocitrate. Isocitrate <=> cis-Aconitate + H2O (R01900, EC 4.2.1.3). Catalysed by aconitate hydratase 2 / 2-methylisocitrate dehydratase: AK823_09330; aconitate hydratase A / 2-methylisocitrate dehydratase: acnA.
4) Isocitrate => Glyoxylate. Isocitrate <=> Succinate + Glyoxylate (R00479, EC 4.1.3.1). Catalysed by isocitrate/methylisocitrate lyase: AK823_09680.
5) Acetyl-CoA + Glyoxylate <=> (S)-Malate. (S)-Malate + CoA <=> Acetyl-CoA + H2O + Glyoxylate (R00472, EC 2.3.3.9). Catalysed by malate synthase: AK823_09775.
6) (S)-Malate <=> Oxaloacetate. (S)-Malate + NAD+ <=> Oxaloacetate + NADH + H+ (R00342, EC 1.1.1.37). Catalysed by malate dehydrogenase: AK823_11235.

Further reactions
  Acetyl-CoA => Acetoacetyl-CoA. 2 Acetyl-CoA <=> CoA + Acetoacetyl-CoA (R00238, EC 2.3.1.9). Catalysed by acetyl-CoA C-acetyltransferase: AK823_01675, AK823_06755, AK823_07990.
  Acetoacetyl-CoA => (R)-3-Hydroxybutanoyl-CoA. (R)-3-Hydroxybutanoyl-CoA + NADP+ <=> Acetoacetyl-CoA + NADPH + H+ (R01977, EC 1.1.1.36). Catalysed by acetoacetyl-CoA reductase: AK823_04060.
  2-Phosphoglycolate => Glycolate. 2-Phosphoglycolate + H2O <=> Glycolate + Orthophosphate (R01334, EC 3.1.3.18). Catalysed by phosphoglycolate phosphatase: AK823_01705, AK823_13445.
  Glycolate + Oxygen <=> Glyoxylate + Hydrogen peroxide (R00475, EC 1.1.3.15). Catalysed by glycolate dehydrogenase FAD-linked subunit: AK823_06720; glycolate dehydrogenase FAD-binding subunit: glcE (AK823_06715); glycolate dehydrogenase iron-sulfur subunit: glcF (AK823_06710).
  Hydrogen peroxide => Oxygen. 2 Hydrogen peroxide <=> Oxygen + 2 H2O (R00009, EC 1.11.1.6). Catalysed by catalase: AK823_03360.
  Glycine => L-Serine. 5,10-Methylenetetrahydrofolate + Glycine + H2O <=> Tetrahydrofolate + L-Serine (R00945, EC 2.1.2.1). Catalysed by glycine hydroxymethyltransferase: glyA (AK823_01885).
  Hydroxypyruvate => D-Glycerate. D-Glycerate + NAD+ <=> Hydroxypyruvate + NADH + H+ (R01388, EC 1.1.1.29). Catalysed by glycerate dehydrogenase: AK823_12540, AK823_13395.
  Glycine => Ammonia. Glycine + Tetrahydrofolate + NAD+ <=> 5,10-Methylenetetrahydrofolate + Ammonia + CO2 + NADH + H+ (R01221, EC 1.4.1.27). Catalysed by glycine cleavage system P protein (glycine dehydrogenase): AK823_09060; dihydrolipoyl dehydrogenase: AK823_00625, AK823_09220; glycine cleavage system T protein (aminomethyltransferase): gcvT (AK823_09045); glycine cleavage system H protein: AK823_09050.
  Glycolate => Glyoxylate. Glycolate + Acceptor <=> Glyoxylate + Reduced acceptor (R00476, EC 1.1.99.14). Catalysed by glycolate dehydrogenase FAD-linked subunit: AK823_06720; glycolate dehydrogenase FAD-binding subunit: glcE; glycolate dehydrogenase iron-sulfur subunit: glcF.
  Glycolate <=> Glyoxylate. Glycolate + NAD+ <=> Glyoxylate + NADH + H+ (R00717, EC 1.1.1.29). Catalysed by glycerate dehydrogenase: AK823_12540, AK823_13395.
  L-Glutamate => L-Glutamine. ATP + L-Glutamate + Ammonia <=> ADP + Orthophosphate + L-Glutamine (R00253, EC 6.3.1.2). Catalysed by glutamine synthetase: AK823_04430, glnA (AK823_06160).
  D-Glycerate => 2-Phospho-D-glycerate. D-Glycerate + ATP <=> 2-Phospho-D-glycerate + ADP (R08572, EC 2.7.1.165). Catalysed by glycerate 2-kinase: AK823_05025.
  Acetate => Acetyl-CoA. ATP + Acetate + CoA <=> AMP + Diphosphate + Acetyl-CoA (R00235, EC 6.2.1.1). Catalysed by acetyl-CoA synthetase: AK823_01220, AK823_04510.
  N-Formylderivatives => Formate. 10-Formyltetrahydrofolate + H2O <=> Formate + Tetrahydrofolate (R00944, EC 3.5.1.10). Catalysed by formyltetrahydrofolate deformylase: AK823_10945.

The pathway described above: Glyoxylate and dicarboxylate metabolism - Psychrobacter sp. P2G3
KEGG pathway pspg00630
Class: Metabolism > Carbohydrate metabolism

Modules complete in this genome
  Glyoxylate cycle (M00012)
  Glycine cleavage system (M00621)
